One subsystem of Escherichia coli str. K-12 substr. MG1655 merged with RP_model_1_1 (brsynth/rptools), a genome-scale metabolic model of Escherichia coli K-12: 5 reactions and 9 genes.
The model file names no subsystems; reactions are grouped by the subsystem or pathway that their identifiers have in BiGG, VMH, KEGG or MetaCyc, so a group may be only a fragment of its pathway.

- GMP + H2O => guanosine + phosphate in the periplasmic space. R432859D4 (EC 3.1.3.5), encoded by APHA_ECOLI or USHA_ECOLI.
- guanine + alpha-D-ribose 1-phosphate <=> guanosine + phosphate in the cytoplasm. R552B9837 (EC 2.4.2.1, 2.4.2.15), encoded by DEOD_ECOLI or XAPA_ECOLI.
- H(+) + H2O + guanine => NH4(+) + xanthine in the cytoplasm. R77447400 (EC 3.5.4.3), encoded by GUAD_ECOLI.
- xanthine + H2O + NAD(+) => H(+) + NADH + urate in the cytoplasm. RC632F7CC (EC 1.17.1.4), encoded by XDHA_ECOLI and XDHB_ECOLI and XDHC_ECOLI.
- GMP + H2O => guanosine + phosphate in the cytoplasm. RA22B3905 (EC 3.1.3.5), encoded by SURE_ECOLI.

Genes: APHA_ECOLI, USHA_ECOLI, DEOD_ECOLI, XAPA_ECOLI, GUAD_ECOLI, SURE_ECOLI, XDHA_ECOLI, XDHB_ECOLI, XDHC_ECOLI

Subsystem: metacyc:guanosine nucleotides degradation III